model (BioSystemsUM/merlinv4_paper): genome-scale metabolic model of Plasmodium falciparum 3D7
File Pfalciparum.sbml in the GitHub repository BioSystemsUM/merlinv4_paper.

The model has 825 reactions, 722 metabolites and 276 genes. Metabolites by compartment: 4 409, 5 105, 7 103, 9 79, 3 11, 8 9, 6 6.

Subsystems (reactions, genes):
- Reactions with no subsystem: 497, 235
- Transporters pathway: 224, 41
- Drains pathway: 104, 0